KBase model GCF_000590475.1: Glutathione metabolism
Organism: Stutzerimonas stutzeri
6 reactions and 11 genes.
The model file names no subsystems; reactions are grouped by the subsystem or pathway that their identifiers have in BiGG, VMH, KEGG or MetaCyc, so a group may be only a fragment of its pathway.

reaction | equation | compartment | EC | gene rule | PMID
gamma-L-Glutamyl-L-cysteine:glycine ligase (ADP-forming) | ATP + Glycine + gamma-Glutamylcysteine -> ADP + Phosphate + GSH + H+ | cytosol | 6.3.2.3 | CH92_RS19320 | -
Glutathione:hydrogen-peroxide oxidoreductase | H2O2 + 2 GSH -> 2 H2O + Oxidized glutathione | cytosol | 1.11.1.9 | CH92_RS07620 and CH92_RS04860 | -
glutathione:NADP+ oxidoreductase | NADP + 2 GSH <-> NADPH + H+ + Oxidized glutathione | cytosol | 1.6.4.2, 1.8.1.7 | CH92_RS11045 | -
glutathione gamma-glutamylaminopeptidase | H2O + GSH <-> L-Glutamate + Cys-Gly | cytosol | 2.3.2.2, 3.4.19.13 | CH92_RS07105 and CH92_RS14290 | -
L-Glutamate:L-cysteine gamma-ligase (ADP-forming) | ATP + L-Glutamate + L-Cysteine -> ADP + Phosphate + H+ + gamma-Glutamylcysteine | cytosol | 6.3.2.2 | CH92_RS20405 | -
L-cysteinylglycine dipeptidase | H2O + Cys-Gly <-> Glycine + L-Cysteine | cytosol | 3.4.11.1, 3.4.11.2, 3.4.11.23 | (CH92_RS06215 and CH92_RS10280) or CH92_RS15215 or CH92_RS13015 | -

Genes: CH92_RS19320, CH92_RS20405, CH92_RS06215, CH92_RS10280, CH92_RS15215, CH92_RS13015, CH92_RS07620, CH92_RS04860, CH92_RS07105, CH92_RS14290, CH92_RS11045